BiGGr 562_48225, a genome-scale metabolic model of Escherichia coli (genome 562.48225): subsystems with one or two reactions
The model file names no subsystems; reactions are grouped by the subsystem or pathway that their identifiers have in BiGG, VMH, KEGG or MetaCyc, so a group may be only a fragment of its pathway.

1. inorganic diphosphatase
   H2O + diphosphate(3-) → hydron + 2 phosphate  (cytosol)
   Genes: AOFEPFPN_01091 or AOFEPFPN_01352 or AOFEPFPN_04441
Subsystem: Inorganic polyphosphates metabolism

1. malate dehydrogenase, EC 1.1.1.299, 1.1.1.37
   (S)-malate(2-) + NAD(1-) ⇌ hydron + NADH(2-) + oxaloacetate(2-)  (cytosol)
   Genes: AOFEPFPN_00489
Subsystem: Vitamins & Cofactor Biosynthesis

1. NAD diphosphatase, EC 3.6.1.22, 3.6.1.9
   H2O + NAD(1-) → adenosine 5'-monophosphate(2-) + 2 hydron + NMN(-)  (cytosol)
   Genes: AOFEPFPN_04838 or AOFEPFPN_01421
Subsystem: Nicotinate and nicotinamide metabolism

1. UDP-N-acetylglucosamine 1-carboxyvinyltransferase
   phosphonatoenolpyruvate + UDP-N-acetyl-alpha-D-glucosamine(2-) → phosphate + UDP-N-acetyl-3-O-(1-carboxylatovinyl)-alpha-D-glucosamine(3-)  (cytosol)
   Genes: AOFEPFPN_00528
Subsystem: Cell Wall/Membrane/Envelope Metabolism

1. 6-hydroxymethyl-dihydropterin pyrophosphokinase
   2-amino-6-(hydroxymethyl)-7,8-dihydropteridin-4-ol + ATP(4-) → (2-amino-4-hydroxy-7,8-dihydropteridin-6-yl)methyl diphosphate(3-) + adenosine 5'-monophosphate(2-) + hydron  (cytosol)
   Genes: AOFEPFPN_04066
Subsystem: Folate biosynthesis

1. uricase, EC 1.7.3.3
   2 H2O + dioxygen + 7H-purine-2,6,8-triol → 1-(5-hydroxy-2-oxo-2,3-dihydroimidazol-4-yl)urea + CO2 + hydrogen peroxide  (cytosol)
Subsystem: Nucleotides and nucleic acids

1. Phosphofructokinase
   ATP(4-) + D-tagatopyranose 1-phosphate(2-) → ADP(3-) + hydron + D-tagatofuranose 1,6-bisphosphate(4-)  (cytosol)
   Genes: AOFEPFPN_04921
Subsystem: Carbohydrate Metabolism

1. aspartate carbamoyltransferase, EC 2.1.3.2
   L-aspartate(1-) + carbamoyl phosphate(2-) → N-carbamoyl-L-aspartate(2-) + hydron + phosphate  (cytosol)
   Genes: (AOFEPFPN_04424 and AOFEPFPN_04423) or AOFEPFPN_04423
Subsystem: Pyrimidine metabolism

1. threonine synthase
   H2O + O-phosphonato-L-homoserine(2-) → phosphate + L-threonine zwitterion  (cytosol)
   Genes: AOFEPFPN_04212
2. histidinol-phosphatase
   H2O + L-histidinol phosphate(1-) → L-histidinol(1+) + phosphate  (cytosol)
   Genes: AOFEPFPN_01810
Subsystem: Amino Acid Metabolism

1. betaine-aldehyde dehydrogenase, EC 1.2.1.8
   betaine aldehyde + H2O + NAD(1-) → glycine betaine + 2 hydron + NADH(2-)  (cytosol)
   Genes: AOFEPFPN_03878
Subsystem: Glycine, serine and threonine metabolism

1. betaine-aldehyde dehydrogenase, EC 1.2.1.8
   betaine aldehyde + H2O + NADP(3-) → glycine betaine + 2 hydron + NADPH(4-)  (cytosol)
   Genes: AOFEPFPN_03878
Subsystem: Alternate Carbon and Nitrogen source, Amines and Polyamines Metabolism

1. a-galactosidase (melibiose), EC 3.2.1.20, 3.2.1.22
   H2O + melibiose → alpha-D-galactose + D-glucopyranose  (cytosol)
   Genes: AOFEPFPN_04684
Subsystem: Galactose metabolism

1. phosphoribosyl-AMP cyclohydrolase, EC 3.5.4.19
   H2O + 1-(5-phosphonato-beta-D-ribosyl)-5'-AMP(4-) → 1-(5-phospho-beta-D-ribosyl)-5-[(5-phospho-beta-D-ribosylamino)methylideneamino]imidazole-4-carboxamide(4-)  (cytosol)
   Genes: AOFEPFPN_01806
Subsystem: Amino acids and related molecules

1. catalase, EC 1.11.1.21, 1.11.1.6
   2 hydrogen peroxide → 2 H2O + dioxygen  (cytosol)
   Genes: AOFEPFPN_02385 or AOFEPFPN_04893
Subsystem: ROS Detoxification

1. choline dehydrogenase, EC 1.1.1, 1.1.1.1
   choline + NAD(1-) → betaine aldehyde + hydron + NADH(2-)  (cytosol)
   Genes: AOFEPFPN_03879
Subsystem: Other Amino Acid Metabolism

1. gluconokinase, EC 2.7.1.12
   ATP(4-) + D-gluconate → 6-phosphonatooxy-D-gluconate + ADP(3-) + hydron  (cytosol)
   Genes: AOFEPFPN_00285
2. tartronate semialdehyde reductase, EC 1.1.1, 1.1.1.60
   2-hydroxy-3-oxopropanoate + hydron + NADH(2-) ⇌ D-glycerate + NAD(1-)  (cytosol)
   Genes: AOFEPFPN_03698 or AOFEPFPN_00590
Subsystem: Carbohydrates and related molecules

1. Trans-aconitate methyltransferase, EC 2.1.1.144
   trans-aconitate(3-) + (S)-S-adenosyl-L-methionine → (2E)-3-(methoxycarbonyl)pent-2-enedioate(2-) + S-adenosyl-L-homocysteine zwitterion  (cytosol)
   Genes: AOFEPFPN_02561
2. aconitate isomerase (spontaneous), EC 5.3.3.7
   trans-aconitate(3-) ⇌ cis-aconitate(3-)  (cytosol)
   Genes: none (spontaneous)
Subsystem: Alternate Carbon

1. ATP maintenance requirement, EC 3.6.1.15, 3.6.1.3, 3.6.1.5
   ATP(4-) + H2O → ADP(3-) + hydron + phosphate  (cytosol)
Subsystem: Biomass and maintenance functions

1. glutathione peridoxase, EC 1.11.1.9
   2 glutathionate(1-) + hydrogen peroxide → glutathione disulfide(2-) + 2 H2O  (cytosol)
   Genes: AOFEPFPN_02405
Subsystem: Glutathione metabolism

1. Pyridoxine:NADP+4-oxidoreductase, EC 1.1.1.65
   NADP(3-) + pyridoxine → hydron + NADPH(4-) + pyridoxal  (cytosol)
   Genes: AOFEPFPN_02639
Subsystem: Vitamin B6 metabolism

1. 3-oxoadipyl-CoA thiolase, EC 2.3.1.16, 2.3.1.174
   coenzyme A(4-) + 3-oxoadipyl-CoA(5-) → acetyl-CoA(4-) + succinyl-CoA(5-)  (cytosol)
   Genes: GAP
Subsystem: Benzoate degradation